One subsystem of AGORA 1.03 Anaerostipes hadrus DSM 3319, a genome-scale metabolic model of Anaerostipes hadrus DSM 3319: 15 reactions and 21 genes.

- 2 ATP + L-glutamine + Water + Bicarbonate → 2 ADP + Carbamoyl phosphate + L-glutamate(1-) + 2 proton + hydrogenphosphate in the cytosol. Carbamoyl-Phosphate Synthase (Glutamine-Hydrolysing) (EC 6.3.5.5), encoded by (649757.3.peg.2339 and 649757.3.peg.2340) or 649757.3.peg.2689.
- L-aspartate(1-) + Carbamoyl phosphate → N-Carbamoyl-L-aspartate + proton + hydrogenphosphate in the cytosol. aspartate carbamoyltransferase (EC 2.1.3.2), encoded by 649757.3.peg.923.
- (S)-dihydroorotate + Water ⇌ N-Carbamoyl-L-aspartate + proton in the cytosol. Dihydroorotase (EC 3.5.2.3), encoded by 649757.3.peg.1278.
- ATP + L-glutamine + Water + UTP → ADP + CTP + L-glutamate(1-) + 2 proton + hydrogenphosphate in the cytosol. CTP Synthase (Glutamine) (EC 6.3.4.2), encoded by 649757.3.peg.2614.
- (S)-dihydroorotate + Ubiquinone-8 → Orotate + Ubiquinol-8 in the cytosol. dihydoorotic acid dehydrogenase (quinone8), encoded by (g.32259.CDS.2116 or g.32259.CDS.583) and g.32259.CDS.987.
- Orotate + 5-Phospho-alpha-D-ribose 1-diphosphate → Orotidine 5-phosphate + Diphosphate in the cytosol. Orotidine-5-phosphate pyrophosphate phosphoribosyltransferase, encoded by 649757.3.peg.473.
- proton + Orotidine 5-phosphate → carbon dioxide + UMP in the cytosol. Orotidine-5-Phosphate Decarboxylase (EC 4.1.1.23), encoded by 649757.3.peg.477.
- (S)-dihydroorotate + Menaquinone 8 → Menaquinol 8 + Orotate in the cytosol. dihydroorotic acid (menaquinone-8), encoded by 649757.3.peg.2260 or (649757.3.peg.475 and 649757.3.peg.476).
- (S)-dihydroorotate + Fumarate → Orotate + Succinate in the cytosol. Fumarate dependent DHORD (EC 1.3.98.1), no gene assigned.
- (S)-dihydroorotate + O2 → Hydrogen peroxide + Orotate in the cytosol. (S)-Dihydroorotateoxygen oxidoreductase (EC 1.3.99.11), encoded by (g.32259.CDS.2116 or g.32259.CDS.583) and g.32259.CDS.987.
- ATP + Uridine → ADP + proton + UMP in the cytosol. Uridine Kinase (ATP:Uridine) (EC 2.7.1.213, 2.7.1.48), encoded by g.32259.CDS.670.
- GTP + Uridine → GDP + proton + UMP in the cytosol. uridine kinase (GTP:Uridine) (EC 2.7.1.48), encoded by g.32259.CDS.670.
- ITP(3-) + Uridine → proton + IDP(3-) + UMP in the cytosol. Urik3 (EC 2.7.1.48), encoded by g.32259.CDS.670.
- dTTP + Uridine → dTDP + proton + UMP in the cytosol. uridine kinase (dTTP:Uridine), no gene assigned.
- alpha-D-Ribose 5-phosphate + uracil ⇌ Water + Pseudouridine 5-phosphate in the cytosol. yUMP synthetase, encoded by ((g.32259.CDS.1696 or g.32259.CDS.12) and g.32259.CDS.1252) or unknown genes and g.32259.CDS.155 and g.32259.CDS.870 and unknown gene and g.32259.CDS.519).

Subsystem: Pyrimidine synthesis